One subsystem of universal_model_io (krotlkpt/D_glgC_FBA), a genome-scale metabolic model of an organism or community that the file does not name: 572 reactions (part 1 of 3).
The model file names no subsystems; reactions are grouped by the subsystem or pathway that their identifiers have in BiGG, VMH, KEGG or MetaCyc, so a group may be only a fragment of its pathway.

- 1'-OH-midazolam-glucuronide [extracellular space] → 1'-OH-midazolam-glucuronide [cytosol]. Uptake of 1-OH-midazolam-glucuronide into hepatocytes, no gene assigned.
- 3-hydroxy-acetaminophen [cytosol] + ATP C10H12N5O13P3 [cytosol] + H2O [cytosol] → 3-hydroxy-acetaminophen [extracellular space] + ADP C10H12N5O10P2 [cytosol] + H+ [cytosol] + Phosphate [cytosol]. Efflux of 3-OH-acetaminophen into hepatic vein, no gene assigned.
- 3-alpha-iso-pravastatin + H+ + NADPH + O2 → 5,6-epoxy-3-alpha-iso-pravastatin + H2O + NADP+ in the endoplasmic reticulum. Oxidation of 3-alpha-iso-pravastatin to 5,6-epoxy-3-alpha-iso-pravastatin in hepatocytes, no gene assigned.
- 5,6-epoxy-3-alpha-iso-pravastatin [endoplasmic reticulum] → 5,6-epoxy-3-alpha-iso-pravastatin [cytosol]. 56EPPVSitr, no gene assigned.
- 5,6-epoxy-3-alpha-iso-pravastatin [cytosol] + ATP C10H12N5O13P3 [cytosol] + H2O [cytosol] → 5,6-epoxy-3-alpha-iso-pravastatin [extracellular space] + ADP C10H12N5O10P2 [cytosol] + H+ [cytosol] + Phosphate [cytosol]. Efflux of 5,6-epoxy-3-alpha-iso-pravastatin into bile, no gene assigned.
- 5,6-epoxy-3-alpha-iso-pravastatin [cytosol] → 5,6-epoxy-3-alpha-iso-pravastatin [extracellular space]. Exit of 5,6-epoxy-3-alpha-iso-pravastatin into hepatic vein, no gene assigned.
- 6'-exomethylene-lovastatin lactone form [extracellular space] → 6'-exomethylene-lovastatin lactone form [cytosol]. Uptake of 6-exomethylene-lovastatin by hepatocytes, no gene assigned.
- 6'-exomethylene-lovastatin lactone form + H2O → 6'-exomethylene-lovastatin-acid form + H+ in the cytosol. Conversion of lactone form of 6-exomethylene-lovastatin to acid form, no gene assigned.
- 6'-exomethylene-lovastatin-acid form [cytosol] + ATP C10H12N5O13P3 [cytosol] + H2O [cytosol] → 6'-exomethylene-lovastatin-acid form [extracellular space] + ADP C10H12N5O10P2 [cytosol] + H+ [cytosol] + Phosphate [cytosol]. Release of 6-exomethylene-lovastatin-acid form into bile, no gene assigned.
- 6-hydroxy-fluvastatin-glucuronide [cytosol] → 6-hydroxy-fluvastatin-glucuronide [extracellular space]. Exit of 6-hydroxy-fluvastatin-glucuronide into hepatic vein for excretion in urine, no gene assigned.
- 3-alpha-iso-pravastatin + H+ + NADPH + O2 → 7-hydroxy-3-alpha-iso-pravastatin + H2O + NADP+ in the endoplasmic reticulum. Oxidation of 3-alpha-iso-pravastatin to 7-hydroxy-3-alpha-iso-pravastatin in hepatocytes, no gene assigned.
- 7-hydroxy-3-alpha-iso-pravastatin [endoplasmic reticulum] → 7-hydroxy-3-alpha-iso-pravastatin [cytosol]. 7HPVSitr, no gene assigned.
- 7-hydroxy-3-alpha-iso-pravastatin [cytosol] → 7-hydroxy-3-alpha-iso-pravastatin [extracellular space]. Exit of 7-hydroxy-3-alpha-iso-pravastatin into hepatic vein, no gene assigned.
- 7-hydroxy-3-alpha-iso-pravastatin [cytosol] + ATP C10H12N5O13P3 [cytosol] + H2O [cytosol] → 7-hydroxy-3-alpha-iso-pravastatin [extracellular space] + ADP C10H12N5O10P2 [cytosol] + H+ [cytosol] + Phosphate [cytosol]. Efflux of 7-hydroxy-3-alpha-iso-pravastatin into bile, no gene assigned.
- Allopurinol [extracellular space] + H+ [extracellular space] → Allopurinol [cytosol] + H+ [cytosol]. Uptake of allopurinol by the enterocytes, no gene assigned.
- Allopurinol + H2O + O2 → Hydrogen peroxide + Oxypurinol in the cytosol. Oxidation of allopurinol to oxypurinol in hepatocytes, no gene assigned.
- Oxypurinol + Udp-ribose → H+ + Oxypurinol-1-riboside + UDP C9H11N2O12P2 in the cytosol. Conjugation of oxypurinol to oxypurinol-1-riboside, no gene assigned.
- Oxypurinol-1-riboside [cytosol] → Oxypurinol-1-riboside [extracellular space]. Release of oxypurinol-1-riboside into hepatic vein, no gene assigned.
- Oxypurinol + Udp-ribose → H+ + Oxypurinol-7-riboside + UDP C9H11N2O12P2 in the cytosol. Conjugation of oxypurinol to oxypurinol-7-riboside, no gene assigned.
- Oxypurinol-7-riboside [cytosol] → Oxypurinol-7-riboside [extracellular space]. Release of oxypurinol-7-riboside into hepatic vein, no gene assigned.
- H+ [cytosol] + Oxypurinol [cytosol] → H+ [extracellular space] + Oxypurinol [extracellular space]. Release of oxypurinol into portal blood, no gene assigned.
- Oxypurinol [extracellular space] → Oxypurinol [cytosol]. Uptake of oxypurinol by hepatocytes, no gene assigned.
- Des-isopropyl-dihydro-fluvastatin-tetranor-glucuronide [cytosol] → Des-isopropyl-dihydro-fluvastatin-tetranor-glucuronide [extracellular space]. Exit of des-isopropyl-dihydro-fluvastatin-tetranor-glucuronide into hepatic vein for excretion in urine, no gene assigned.
- Losartan-N1-glucuronide [cytosol] → Losartan-N1-glucuronide [extracellular space]. Efflux of Losartan-N1-glucuronide into hepatic vein, no gene assigned.
- Losartan-M1 [cytosol] → Losartan-M1 [extracellular space]. Efflux of Losartan-M1 into hepatic vein, no gene assigned.
- Losartan-M5 [cytosol] → Losartan-M5 [extracellular space]. Efflux of Losartan-M5 into hepatic vein, no gene assigned.
- Losartan-N2-glucuronide / Losartan-M7 [extracellular space] → Losartan-N2-glucuronide / Losartan-M7 [cytosol]. Uptake of Losartan-N2-glucuronide / Losartan-M7 into hepatocytes via diffusion, no gene assigned.
- Nifedipine [extracellular space] → Nifedipine [cytosol]. Uptake of nifedipine into enterocytes, no gene assigned.
- NADP+ + Nifedipine → H+ + NADPH + Nitropyridine metabolite of nifedipine in the cytosol. Oxidation of nifepine to nitropyridine metabolite in hepatocytes, no gene assigned.
- Nitropyridine metabolite of nifedipine [cytosol] → Nitropyridine metabolite of nifedipine [extracellular space]. Exit of nitropyridine metabolite of nifedipine into portal vein, no gene assigned.
- Nitropyridine metabolite of nifedipine [cytosol] → Nitropyridine metabolite of nifedipine [endoplasmic reticulum]. NFDNPYitr, no gene assigned.
- S-Adenosyl-L-homocysteine + Nitropyridine metabolite of nifedipine → S-Adenosyl-L-methionine + Acid metabolite of nifedipine in the endoplasmic reticulum. Demethylation of nitropyridine metabolite of nifedipine in hepatocytes, no gene assigned.
- S-Adenosyl-L-methionine + Cerivastatin-M23-glucuronide → S-Adenosyl-L-homocysteine + Cerivastatin-M31 + D-Glucuronate + H+ in the endoplasmic reticulum. Spontaneous conversion of glucuronide to cerivastatin-M31 in hepatocytes, no gene assigned.
- 15-DMT or M-III, 15-O-desmethyl tacrolimus + S-Adenosyl-L-homocysteine + H+ → 15, 31-O-Didesmethyl-tacrolimus + S-Adenosyl-L-methionine in the endoplasmic reticulum. Demethylation of 15-O-desmethyl tacrolimus to 15, 31-O-Didesmethyl-tacrolimus in hepatocytes, no gene assigned.
- 15, 31-O-Didesmethyl-tacrolimus [endoplasmic reticulum] → 15, 31-O-Didesmethyl-tacrolimus [cytosol]. 1531TACRitr, no gene assigned.
- 15, 31-O-Didesmethyl-tacrolimus [cytosol] + ATP C10H12N5O13P3 [cytosol] + H2O [cytosol] → 15, 31-O-Didesmethyl-tacrolimus [extracellular space] + ADP C10H12N5O10P2 [cytosol] + H+ [cytosol] + Phosphate [cytosol]. Efflux of 15, 31-O-Didesmethyl-tacrolimus into bile, no gene assigned.
- 15, 31-O-Didesmethyl-tacrolimus [cytosol] → 15, 31-O-Didesmethyl-tacrolimus [extracellular space]. Exit of 15, 31-O-Didesmethyl-tacrolimus into hepatic vein, no gene assigned.
- S-Adenosyl-L-methionine + H+ + NADPH + NAPQI + O2 + 3'-Phosphoadenylyl sulfate → S-Adenosyl-L-homocysteine + H2O + NADP+ + Adenosine 3',5'-bisphosphate + Thiomethyl-conjugate-acetaminophen in the endoplasmic reticulum. TMACMPhr, no gene assigned.
- S-Adenosyl-L-homocysteine + Cerivastatin-M23 + 2 H+ + NADPH + O2 → S-Adenosyl-L-methionine + Cerivastatin-M24 + Hydrogen peroxide + NADP+ in the endoplasmic reticulum. Demethylation of cerivastatin-M23 to M24 in hepatocytes, no gene assigned.
- S-Adenosyl-L-methionine + Cerivastatin-M1-glucuronide → S-Adenosyl-L-homocysteine + Cerivastatin-M22 + D-Glucuronate + H+ in the endoplasmic reticulum. Spontaneous conversion of glucuronide to cerivastatin-M22 in hepatocytes, no gene assigned.
- 3 S-Adenosyl-L-homocysteine + Fluvastatin + 4 H+ + NADPH + O2 → 3 S-Adenosyl-L-methionine + N-desisopropyl-fluvastatin + Hydrogen peroxide + NADP+ in the endoplasmic reticulum. Oxidation of fluvastatin to N-desisopropyl-fluvastatin in hepatocytes, no gene assigned.
- 5 S-Adenosyl-L-homocysteine + 6 H+ + NADPH + Pravastatin → 5 S-Adenosyl-L-methionine + Desacyl dehydro-pravastatin + 2 H2O + NADP+ in the endoplasmic reticulum. Oxidation of pravastatin to desacyl pravastatin in hepatocytes, no gene assigned.
- Desacyl dehydro-pravastatin [endoplasmic reticulum] → Desacyl dehydro-pravastatin [cytosol]. DSPVSitr, no gene assigned.
- ATP C10H12N5O13P3 [cytosol] + Desacyl dehydro-pravastatin [cytosol] + H2O [cytosol] → ADP C10H12N5O10P2 [cytosol] + Desacyl dehydro-pravastatin [extracellular space] + H+ [cytosol] + Phosphate [cytosol]. Efflux of desacyl dehydro-pravastatin into bile, no gene assigned.
- Desacyl dehydro-pravastatin [cytosol] → Desacyl dehydro-pravastatin [extracellular space]. Exit of desacyl dehydro-pravastatin into hepatic vein, no gene assigned.
- 3 S-Adenosyl-L-homocysteine + 3 H+ + O2 + Tacrolimus → 3 S-Adenosyl-L-methionine + 31-O-Desmethyl,19-Hydroxy,37, 39-Epoxy-tacrolimus in the endoplasmic reticulum. Formation of epoxy derivative of tacrolimus in hepatocytes, no gene assigned.
- 3-methoxy-acetaminophen + S-Adenosyl-L-homocysteine + UDP-D-glucuronate → S-Adenosyl-L-methionine + Glucuronide-conjugate of 3-methoxy-acetaminophen + UDP C9H11N2O12P2 in the endoplasmic reticulum. Glucuronidation of 3-methoxy-acetaminophen in hepatocytes, no gene assigned.
- 2 S-Adenosyl-L-homocysteine + H+ + NADPH + O2 + Rosuvastatin → 2 S-Adenosyl-L-methionine + Hydrogen peroxide + NADP+ + N-desmethyl-rosuvastatin in the endoplasmic reticulum. Demethylation of rosuvastatin in hepatocytes, no gene assigned.
- 13-O-desmethyl tacrolimus, 13-DMT or M-I + S-Adenosyl-L-homocysteine + H+ → 13,31-O-Didesmethyl-tacrolimus + S-Adenosyl-L-methionine in the endoplasmic reticulum. Demethylation of 13-O-desmethyl-tacrolimus to 13,31-O-Didesmethyl-tacrolimus in hepatocytes, no gene assigned.
- 13,31-O-Didesmethyl-tacrolimus [endoplasmic reticulum] → 13,31-O-Didesmethyl-tacrolimus [cytosol]. 13HTACRitr, no gene assigned.
- 13,31-O-Didesmethyl-tacrolimus [cytosol] → 13,31-O-Didesmethyl-tacrolimus [extracellular space]. Exit of 13,31-O-Didesmethyl-tacrolimus into hepatic vein, no gene assigned.
- 13,31-O-Didesmethyl-tacrolimus [cytosol] + ATP C10H12N5O13P3 [cytosol] + H2O [cytosol] → 13,31-O-Didesmethyl-tacrolimus [extracellular space] + ADP C10H12N5O10P2 [cytosol] + H+ [cytosol] + Phosphate [cytosol]. Efflux of 13,31-O-Didesmethyl-tacrolimus into bile, no gene assigned.
- 31-DMT or M-II, 31-O-desmethyl tacrolimus + S-Adenosyl-L-homocysteine + H+ → 13,31-O-Didesmethyl-tacrolimus + S-Adenosyl-L-methionine in the endoplasmic reticulum. Demethylation of 31-O-desmethyl-tacrolimus to 13,31-O-Didesmethyl-tacrolimus in hepatocytes, no gene assigned.
- S-Adenosyl-L-homocysteine + H+ + Tacrolimus → 13-O-desmethyl tacrolimus, 13-DMT or M-I + S-Adenosyl-L-methionine in the endoplasmic reticulum. Demthylation of tacrolimus to 13-O-desmethyl tacrolimus in hepatocytes, no gene assigned.
- 13-O-desmethyl tacrolimus, 13-DMT or M-I + S-Adenosyl-L-homocysteine + H+ → 13,15-O-didesmethyl tacrolimus + S-Adenosyl-L-methionine in the endoplasmic reticulum. Demthylation of 13-O-desmethyl tacrolimus to 13,15-O-didesmethyl tacrolimus in hepatocytes, no gene assigned.
- 13,15-O-didesmethyl tacrolimus [endoplasmic reticulum] → 13,15-O-didesmethyl tacrolimus [cytosol]. 1513TACRitr, no gene assigned.
- 13,15-O-didesmethyl tacrolimus [cytosol] + ATP C10H12N5O13P3 [cytosol] + H2O [cytosol] → 13,15-O-didesmethyl tacrolimus [extracellular space] + ADP C10H12N5O10P2 [cytosol] + H+ [cytosol] + Phosphate [cytosol]. Efflux of 13,15-O-didesmethyl tacrolimus into intestinal lumen by ABC transporter, no gene assigned.
- 13,15-O-didesmethyl tacrolimus [cytosol] → 13,15-O-didesmethyl tacrolimus [extracellular space]. Exit of 13,15-O-didesmethyl tacrolimus into portal blood, no gene assigned.
- 13-O-desmethyl tacrolimus, 13-DMT or M-I [endoplasmic reticulum] → 13-O-desmethyl tacrolimus, 13-DMT or M-I [cytosol]. 13DMTitr, no gene assigned.
- 13-O-desmethyl tacrolimus, 13-DMT or M-I [cytosol] + ATP C10H12N5O13P3 [cytosol] + H2O [cytosol] → 13-O-desmethyl tacrolimus, 13-DMT or M-I [extracellular space] + ADP C10H12N5O10P2 [cytosol] + H+ [cytosol] + Phosphate [cytosol]. Efflux of 13-O-desmethyl tacrolimus into intestinal lumen by ABC transporter, no gene assigned.
- 13-O-desmethyl tacrolimus, 13-DMT or M-I [cytosol] → 13-O-desmethyl tacrolimus, 13-DMT or M-I [extracellular space]. Exit of 13-O-desmethyl tacrolimus into portal blood, no gene assigned.
- 15-DMT or M-III, 15-O-desmethyl tacrolimus + S-Adenosyl-L-homocysteine + H+ → 13,15-O-didesmethyl tacrolimus + S-Adenosyl-L-methionine in the endoplasmic reticulum. Demthylation of 15-O-desmethyl tacrolimus to 13,15-O-didesmethyl tacrolimus in hepatocytes, no gene assigned.
- 31-DMT or M-II, 31-O-desmethyl tacrolimus + S-Adenosyl-L-homocysteine + H+ → 15, 31-O-Didesmethyl-tacrolimus + S-Adenosyl-L-methionine in the endoplasmic reticulum. Demethylation of 31-O-desmethyl tacrolimus to 15, 31-O-Didesmethyl-tacrolimus in hepatocytes, no gene assigned.
- S-Adenosyl-L-homocysteine + H+ + Tacrolimus → 15-DMT or M-III, 15-O-desmethyl tacrolimus + S-Adenosyl-L-methionine in the endoplasmic reticulum. Demethylation of tacrolimus to 15-O-desmethyl tacrolimus in hepatocytes, no gene assigned.
- 15-DMT or M-III, 15-O-desmethyl tacrolimus [endoplasmic reticulum] → 15-DMT or M-III, 15-O-desmethyl tacrolimus [cytosol]. 15DMTitr, no gene assigned.
- 15-DMT or M-III, 15-O-desmethyl tacrolimus [cytosol] → 15-DMT or M-III, 15-O-desmethyl tacrolimus [extracellular space]. Exit of 15-O-desmethyl tacrolimus into portal blood, no gene assigned.
- 15-DMT or M-III, 15-O-desmethyl tacrolimus [cytosol] + ATP C10H12N5O13P3 [cytosol] + H2O [cytosol] → 15-DMT or M-III, 15-O-desmethyl tacrolimus [extracellular space] + ADP C10H12N5O10P2 [cytosol] + H+ [cytosol] + Phosphate [cytosol]. Efflux of 15-O-desmethyl tacrolimus into intestinal lumen by ABC transporter, no gene assigned.
- S-Adenosyl-L-homocysteine + H+ + Tacrolimus → 31-DMT or M-II, 31-O-desmethyl tacrolimus + S-Adenosyl-L-methionine in the endoplasmic reticulum. Demethylation of tacrolimus to 31-O-desmethyl tacrolimus in hepatocytes, no gene assigned.
- 31-DMT or M-II, 31-O-desmethyl tacrolimus [endoplasmic reticulum] → 31-DMT or M-II, 31-O-desmethyl tacrolimus [cytosol]. 31DMTitr, no gene assigned.
- 31-DMT or M-II, 31-O-desmethyl tacrolimus [cytosol] + ATP C10H12N5O13P3 [cytosol] + H2O [cytosol] → 31-DMT or M-II, 31-O-desmethyl tacrolimus [extracellular space] + ADP C10H12N5O10P2 [cytosol] + H+ [cytosol] + Phosphate [cytosol]. Efflux of 31-O-desmethyl tacrolimus into intestinal lumen by ABC transporter, no gene assigned.
- 31-DMT or M-II, 31-O-desmethyl tacrolimus [cytosol] → 31-DMT or M-II, 31-O-desmethyl tacrolimus [extracellular space]. Exit of 31-O-desmethyl tacrolimus into portal blood, no gene assigned.
- S-Adenosyl-L-homocysteine + Cerivastatin + 2 H+ + NADPH + O2 → S-Adenosyl-L-methionine + Cerivastatin-M1 + Hydrogen peroxide + NADP+ in the endoplasmic reticulum. Demethylation of cerivastatin to M1 in hepatocytes, no gene assigned.
- Cerivastatin-M1 + H+ + NADPH + O2 → Cerivastatin-M24 + H2O + NADP+ in the endoplasmic reticulum. Hydroxylation of cerivastatin-M1 to M24 in hepatocytes, no gene assigned.
- Cerivastatin-M24 [endoplasmic reticulum] → Cerivastatin-M24 [cytosol]. CRVSM24itr, no gene assigned.
- ATP C10H12N5O13P3 [cytosol] + Cerivastatin-M24 [cytosol] + H2O [cytosol] → ADP C10H12N5O10P2 [cytosol] + Cerivastatin-M24 [extracellular space] + H+ [cytosol] + Phosphate [cytosol]. Efflux of cerivastatin-M24 into bile, no gene assigned.
- Cerivastatin-M24 [cytosol] → Cerivastatin-M24 [extracellular space]. Exit of cerivastatin-M24 into hepatic vein, no gene assigned.
- Cerivastatin-M1 + UDP-D-glucuronate → Cerivastatin-M1-glucuronide + H+ + UDP C9H11N2O12P2 in the endoplasmic reticulum. Glucuronidation of cerivastatin-M1, no gene assigned.
- Cerivastatin-M1-glucuronide + H2O → Cerivastatin-M1 + D-Glucuronate in the endoplasmic reticulum. Beta-glucuronidase of cerivastatin-M1-glucuronide to M1 form, no gene assigned.
- Cerivastatin-M22 [endoplasmic reticulum] → Cerivastatin-M22 [cytosol]. CRVSM22itr, no gene assigned.
- S-Adenosyl-L-homocysteine + Cerivastatin-M22 + H2O + H+ → S-Adenosyl-L-methionine + Cerivastatin-M1 in the cytosol. De-lactonization of cerivastatin-M22 to cerivastatin-M1 in hepatocytes, no gene assigned.
- 3-hydroxy-acetaminophen + S-Adenosyl-L-methionine → 3-methoxy-acetaminophen + S-Adenosyl-L-homocysteine + H+ in the cytosol. Formation of 3-methoxy-acetaminophen in hepatocytes, no gene assigned.
- 3-methoxy-acetaminophen [cytosol] → 3-methoxy-acetaminophen [endoplasmic reticulum]. 3MEACMPitr, no gene assigned.
- 3-methoxy-acetaminophen + S-Adenosyl-L-homocysteine + 3'-Phosphoadenylyl sulfate → S-Adenosyl-L-methionine + Adenosine 3',5'-bisphosphate + Sulphate-conjugate-3-methoxy-acetaminophen in the cytosol. Sulphation of 3-methoxy-acetaminophen in hepatocytes, no gene assigned.
- 2 S-Adenosyl-L-methionine + H2O + Des-isoproylpropionic-acid-fluvastatin-CoA → 2 S-Adenosyl-L-homocysteine + CoA + 2 H+ + Des-isoproylpropionic-acid-fluvastatin in the cytosol. Thioesterase/ hydrolase for release of des-isoproylpropionic-acid-fluvastatin in hepatocytes, no gene assigned.
- S-Adenosyl-L-homocysteine + Cyclosporine + H+ → AM4N (cyclosporine) + S-Adenosyl-L-methionine in the cytosol. Demethylation of cyclosporine to AM4N in hepatocytes, no gene assigned.
- AM4N (cyclosporine) [cytosol] + ATP C10H12N5O13P3 [cytosol] + H2O [cytosol] → ADP C10H12N5O10P2 [cytosol] + AM4N (cyclosporine) [extracellular space] + H+ [cytosol] + Phosphate [cytosol]. Efflux of AM4N-cyclosporine into bile, no gene assigned.
- AM4N (cyclosporine) [cytosol] → AM4N (cyclosporine) [extracellular space]. Efflux of AM4N (cyclosporine) into portal blood, no gene assigned.
- AM4N (cyclosporine) [cytosol] → AM4N (cyclosporine) [endoplasmic reticulum]. AM4NCSitr, no gene assigned.
- AM4N (cyclosporine) + H+ + NADPH + O2 → AM4N9 (cyclosporine) + H2O + NADP+ in the endoplasmic reticulum. Oxidation of AM4N to AM4N9 in hepatocytes, no gene assigned.
- AM4N9 (cyclosporine) [endoplasmic reticulum] → AM4N9 (cyclosporine) [cytosol]. AM4N9CSitr, no gene assigned.
- AM4N9 (cyclosporine) [cytosol] → AM4N9 (cyclosporine) [extracellular space]. Efflux of AM4N9-cyclosporine into hepatic vein, no gene assigned.
- AM4N9 (cyclosporine) [cytosol] + ATP C10H12N5O13P3 [cytosol] + H2O [cytosol] → ADP C10H12N5O10P2 [cytosol] + AM4N9 (cyclosporine) [extracellular space] + H+ [cytosol] + Phosphate [cytosol]. Efflux of AM4N9-cyclosporine into bile, no gene assigned.
- S-Adenosyl-L-homocysteine + Cerivastatin-M31 + H2O + H+ → S-Adenosyl-L-methionine + Cerivastatin-M23 in the cytosol. De-lactonization of cerivastatin-M31 to cerivastatin-M23 in hepatocytes, no gene assigned.
- ATP C10H12N5O13P3 [cytosol] + Cerivastatin-M23 [cytosol] + H2O [cytosol] → ADP C10H12N5O10P2 [cytosol] + Cerivastatin-M23 [extracellular space] + H+ [cytosol] + Phosphate [cytosol]. Efflux of cerivastatin-M23 into bile, no gene assigned.
- Cerivastatin-M23 [cytosol] → Cerivastatin-M23 [extracellular space]. Exit of cerivastatin-M23 into hepatic vein, no gene assigned.
- S-Adenosyl-L-homocysteine + AM1A (cyclosporine) + H+ → AM1A4N (cyclosporine) + S-Adenosyl-L-methionine in the cytosol. Demethylation of AM1A to AM1A4N in hepatocytes, no gene assigned.
- AM1A4N (cyclosporine) [cytosol] + ATP C10H12N5O13P3 [cytosol] + H2O [cytosol] → ADP C10H12N5O10P2 [cytosol] + AM1A4N (cyclosporine) [extracellular space] + H+ [cytosol] + Phosphate [cytosol]. Efflux of AM1A4N-cyclosporine into bile, no gene assigned.
- S-Adenosyl-L-homocysteine + AM1c9 (cyclosporine) + H+ → AM1c4N9 (cyclosporine) + S-Adenosyl-L-methionine in the cytosol. Demethylation of AM1c9 to AM1c4N9 in hepatocytes (alternative mechanism), no gene assigned.
- AM1c4N9 (cyclosporine) [cytosol] + ATP C10H12N5O13P3 [cytosol] + H2O [cytosol] → ADP C10H12N5O10P2 [cytosol] + AM1c4N9 (cyclosporine) [extracellular space] + H+ [cytosol] + Phosphate [cytosol]. Efflux of AM1c4N9-cyclosporine into bile, no gene assigned.
- S-Adenosyl-L-homocysteine + AM9 (cyclosporine) + H+ → AM4N9 (cyclosporine) + S-Adenosyl-L-methionine in the cytosol. Demethylation of AM9 to AM4N9 in hepatocytes, no gene assigned.
- Des-isoproylpropionic-acid-fluvastatin [cytosol] → Des-isoproylpropionic-acid-fluvastatin [extracellular space]. Exit of des-isoproylpropionic-acid-fluvastatin into hepatic vein, no gene assigned.
- ATP C10H12N5O13P3 [cytosol] + H2O [cytosol] + Sulphate-conjugate-3-methoxy-acetaminophen [cytosol] → ADP C10H12N5O10P2 [cytosol] + H+ [cytosol] + Phosphate [cytosol] + Sulphate-conjugate-3-methoxy-acetaminophen [extracellular space]. Efflux of sulphate-conjugate-3-methoxy-acetaminophen into hepatic vein, no gene assigned.
- Cerivastatin-M1 [cytosol] → Cerivastatin-M1 [extracellular space]. Exit of cerivastatin-M1 into hepatic vein, no gene assigned.
- ATP C10H12N5O13P3 [cytosol] + Cerivastatin-M1 [cytosol] + H2O [cytosol] → ADP C10H12N5O10P2 [cytosol] + Cerivastatin-M1 [extracellular space] + H+ [cytosol] + Phosphate [cytosol]. Efflux of cerivastatin-M1 into bile, no gene assigned.
- Adenosine 3',5'-bisphosphate [endoplasmic reticulum] → Adenosine 3',5'-bisphosphate [cytosol]. PAPitr, no gene assigned.
- Thiomethyl-conjugate-acetaminophen + UDP-D-glucuronate → Glucuronide-thiomethyl-acetaminophen conjugate + H+ + UDP C9H11N2O12P2 in the endoplasmic reticulum. Glucuronidation of thiomethyl-acetaminophen conjugate in hepatocytes, no gene assigned.
- H+ + NADPH + O2 + Thiomethyl-conjugate-acetaminophen → H2O + NADP+ + Thiomethyl-sulphoxide-conjugate-acetaminophen in the endoplasmic reticulum. Formation of thiomethyl-sulphoxide-conjugate of acetaminophen in hepatocytes, no gene assigned.
- Thiomethyl-sulphoxide-conjugate-acetaminophen [endoplasmic reticulum] → Thiomethyl-sulphoxide-conjugate-acetaminophen [cytosol]. THSACMPitr, no gene assigned.
- 3'-Phosphoadenylyl sulfate + Thiomethyl-sulphoxide-conjugate-acetaminophen → H+ + Adenosine 3',5'-bisphosphate + Thiomethyl-sulphoxide-acetaminophen-sulphate in the cytosol. Sulphation of thiomethyl-sulphoxide-conjugate of acetaminophen in hepatocytes, no gene assigned.
- ATP C10H12N5O13P3 [cytosol] + H2O [cytosol] + Thiomethyl-sulphoxide-acetaminophen-sulphate [cytosol] → ADP C10H12N5O10P2 [cytosol] + H+ [cytosol] + Phosphate [cytosol] + Thiomethyl-sulphoxide-acetaminophen-sulphate [extracellular space]. Efflux of thiomethyl-sulphoxide-acetaminophen-sulphate into hepatic vein, no gene assigned.
- Thiomethyl-sulphoxide-conjugate-acetaminophen + UDP-D-glucuronate → H+ + Thiomethyl-sulphoxide-acetaminophen-glucuronide + UDP C9H11N2O12P2 in the endoplasmic reticulum. Glucuronidation of thiomethyl-sulphoxide-conjugate of acetaminophen in hepatocytes, no gene assigned.
- Thiomethyl-conjugate-acetaminophen [endoplasmic reticulum] → Thiomethyl-conjugate-acetaminophen [cytosol]. TMACMPitr, no gene assigned.
- 3'-Phosphoadenylyl sulfate + Thiomethyl-conjugate-acetaminophen → H+ + Adenosine 3',5'-bisphosphate + Sulphate-conjugate of thiomethyl-acetaminophen in the cytosol. Sulphation of thiomethyl-acetaminophen conjugate in hepatocytes, no gene assigned.
- ATP C10H12N5O13P3 [cytosol] + H2O [cytosol] + Sulphate-conjugate of thiomethyl-acetaminophen [cytosol] → ADP C10H12N5O10P2 [cytosol] + H+ [cytosol] + Phosphate [cytosol] + Sulphate-conjugate of thiomethyl-acetaminophen [extracellular space]. Efflux of sulphate-thiomethyl-acetaminophen conjugate into hepatic vein, no gene assigned.
- H+ + NADPH + Acid metabolite of nifedipine + O2 → H2O + NADP+ + Hydroxy metabolite of nifedipine in the endoplasmic reticulum. Oxidation of acid metabolite of nifedipine in hepatocytes, no gene assigned.
- Hydroxy metabolite of nifedipine [endoplasmic reticulum] → Hydroxy metabolite of nifedipine [cytosol]. NFDOHitr, no gene assigned.
- Hydroxy metabolite of nifedipine [cytosol] → Hydroxy metabolite of nifedipine [extracellular space]. Exit of hydroxy metabolite of nifedipine into portal vein, no gene assigned.
- H+ + Hydroxy metabolite of nifedipine → H2O + Lactone form of nifedipine in the cytosol. Lactonization of hydroxy metabolite of nifedipine in hepatocytes, no gene assigned.
- Lactone form of nifedipine [cytosol] → Lactone form of nifedipine [extracellular space]. Exit of lactone form of nifedipine into portal vein, no gene assigned.
- Acid metabolite of nifedipine [endoplasmic reticulum] → Acid metabolite of nifedipine [cytosol]. NFDACitr, no gene assigned.
- Acid metabolite of nifedipine [cytosol] → Acid metabolite of nifedipine [extracellular space]. Exit of acid metabolite of nifedipine into portal vein, no gene assigned.
- ATP C10H12N5O13P3 [cytosol] + H2O [cytosol] + Thiomethyl-sulphoxide-acetaminophen-glucuronide [cytosol] → ADP C10H12N5O10P2 [cytosol] + H+ [cytosol] + Phosphate [cytosol] + Thiomethyl-sulphoxide-acetaminophen-glucuronide [extracellular space]. Efflux of thiomethyl-sulphoxide-acetaminophen-glucuronide into hepatic vein, no gene assigned.
- 3'-S-hydroxy-pravastatin-CoA [mitochondrion] → 3'-S-hydroxy-pravastatin-CoA [cytosol]. 3HPVSCOAitm, no gene assigned.
- 3'-S-hydroxy-pravastatin-CoA [cytosol] → 3'-S-hydroxy-pravastatin-CoA [peroxisome]. 3HPVSCOAitx, no gene assigned.
- 3'-S-hydroxy-pravastatin-CoA + 2 CoA + 2 H2O + 2 NAD+ + O2 → 3'-S-hydroxy-pravastatin-tetranor-CoA + 2 Acetyl-CoA + 2 Hydrogen peroxide + 2 H+ + 2 NADH in the peroxisome. Beta oxidation of 3-S-hydroxy-pravastatin-CoA to tetranor-CoA in hepatocytes, peroxisomes, no gene assigned.
- 3'-S-hydroxy-pravastatin-tetranor-CoA [peroxisome] → 3'-S-hydroxy-pravastatin-tetranor-CoA [cytosol]. 3HPVSTETCOAitx, no gene assigned.
- 3'-S-hydroxy-pravastatin-tetranor-CoA + H2O → 3'-S-hydroxy-pravastatin-tetranor + CoA + H+ in the cytosol. 3HPVSTEThc, no gene assigned.
- 3'-S-hydroxy-pravastatin-tetranor [cytosol] + ATP C10H12N5O13P3 [cytosol] + H2O [cytosol] → 3'-S-hydroxy-pravastatin-tetranor [extracellular space] + ADP C10H12N5O10P2 [cytosol] + H+ [cytosol] + Phosphate [cytosol]. Efflux of 3-S-hydroxy-pravastatin-tetranor into bile, no gene assigned.
- 3'-S-hydroxy-pravastatin-tetranor [cytosol] → 3'-S-hydroxy-pravastatin-tetranor [extracellular space]. Exit of 3-S-hydroxy-pravastatin-tetranor into hepatic vein, no gene assigned.
- 3-hydroxy-acetaminophen [cytosol] → 3-hydroxy-acetaminophen [endoplasmic reticulum]. 3OHACMPitr, no gene assigned.
- 6'-beta-carboxy-simvastatin-lactone form [cytosol] → 6'-beta-carboxy-simvastatin-lactone form [endoplasmic reticulum]. 6CSMVitr, no gene assigned.
- 6-hydroxy-fluvastatin [cytosol] → 6-hydroxy-fluvastatin [endoplasmic reticulum]. 6OHFVSitr, no gene assigned.
- 6-hydroxy-fluvastatin-glucuronide [cytosol] → 6-hydroxy-fluvastatin-glucuronide [endoplasmic reticulum]. 6OHFVSGLUitr, no gene assigned.
- AM1Ac (cyclosporine) [cytosol] → AM1Ac (cyclosporine) [endoplasmic reticulum]. AM1ACCSitr, no gene assigned.
- S-carboxy ibuprofen glucuronide [cytosol] → S-carboxy ibuprofen glucuronide [endoplasmic reticulum]. CARIBUPGLU Sitr, no gene assigned.
- Cerivastatin-M31 [cytosol] → Cerivastatin-M31 [endoplasmic reticulum]. CRVSM31itr, no gene assigned.
- Deoxy-fluvastatin-dinor [cytosol] → Deoxy-fluvastatin-dinor [peroxisome]. DEOXFVSitx, no gene assigned.
- N-desisopropyl-fluvastatin [cytosol] → N-desisopropyl-fluvastatin [endoplasmic reticulum]. DESFVSitr, no gene assigned.
- Des-isopropyl-dihydro-fluvastatin-tetranor [cytosol] → Des-isopropyl-dihydro-fluvastatin-tetranor [endoplasmic reticulum]. FVSTETitr, no gene assigned.
- Des-isopropyl-dihydro-fluvastatin-tetranor + UDP-D-glucuronate → Des-isopropyl-dihydro-fluvastatin-tetranor-glucuronide + H+ + UDP C9H11N2O12P2 in the endoplasmic reticulum. Glucuronidation of des-isopropyl-dihydro-fluvastatin-tetranor, no gene assigned.
- Des-isopropyl-dihydro-fluvastatin-tetranor-glucuronide [cytosol] → Des-isopropyl-dihydro-fluvastatin-tetranor-glucuronide [endoplasmic reticulum]. FVSTETGLUitr, no gene assigned.
- Losartan-M5 [cytosol] → Losartan-M5 [endoplasmic reticulum]. LSTNM5itr, no gene assigned.
- Pitavastatin-M3 [cytosol] → Pitavastatin-M3 [endoplasmic reticulum]. PTVSTM3itr, no gene assigned.
- Rosuvastatin-5S-lactone [cytosol] → Rosuvastatin-5S-lactone [endoplasmic reticulum]. RSVLACitr, no gene assigned.
- Torasemide-M3 [cytosol] → Torasemide-M3 [endoplasmic reticulum]. TMDM3itr, no gene assigned.
- Torasemide-M5 [cytosol] → Torasemide-M5 [endoplasmic reticulum]. TMDM5itr, no gene assigned.
- 3'-S-hydroxy-pravastatin-CoA + 2 CoA + 2 FAD + 2 H2O + 2 NAD+ → 3'-S-hydroxy-pravastatin-tetranor-CoA + 2 Acetyl-CoA + 2 FADH2 + 2 H+ + 2 NADH + O2 in the mitochondrion. Beta oxidation of 3-S-hydroxy-pravastatin-CoA to tatranor-CoA derivative in hepatocytes, mitochondria, no gene assigned.
- 3'-S-hydroxy-pravastatin-tetranor-CoA [mitochondrion] → 3'-S-hydroxy-pravastatin-tetranor-CoA [cytosol]. 3HPVSTETCOAitm, no gene assigned.
- 5-hydroxy-fluvastatin-glucuronide [cytosol] → 5-hydroxy-fluvastatin-glucuronide [extracellular space]. Exit of 5-hydroxy-fluvastatin-glucuronide into hepatic vein for excretion in urine, no gene assigned.
- 6'-beta-carboxy-simvastatin-lactone form + H2O → 6'-beta-carboxy-simvastatin-acid form + H+ in the cytosol. Conversion of 6-beta-carboxy simvastatin lactone to acid form, no gene assigned.
- 6'-beta-carboxy-simvastatin-acid form [cytosol] + ATP C10H12N5O13P3 [cytosol] + H2O [cytosol] → 6'-beta-carboxy-simvastatin-acid form [extracellular space] + ADP C10H12N5O10P2 [cytosol] + H+ [cytosol] + Phosphate [cytosol]. Efflux of 6-beta-carboxy-simvastatin-acid form into bile, no gene assigned.
- 6'-beta-hydroxy-lovastatin lactone form [extracellular space] → 6'-beta-hydroxy-lovastatin lactone form [cytosol]. Uptake of 6-beta-hydroxy-lovastatin by hepatocytes, no gene assigned.
- 6'-beta-hydroxy-lovastatin lactone form + H2O → 6'-beta-hydroxy-lovastatin-acid form + H+ in the cytosol. Conversion of lactone form of 6-beta-hydroxy-lovastatin to acid form, no gene assigned.
- 6'-beta-hydroxy-lovastatin-acid form → 3'-hydroxy-iso-delta-4',5'-hydroxy acid form of lovastatin in the cytosol. Acid catalyzed rearrangement of 6-beta-hydroxy-lovastatin-acid form, no gene assigned.
- ATP C10H12N5O13P3 [cytosol] + H2O [cytosol] + 3'-hydroxy-iso-delta-4',5'-hydroxy acid form of lovastatin [cytosol] → ADP C10H12N5O10P2 [cytosol] + H+ [cytosol] + 3'-hydroxy-iso-delta-4',5'-hydroxy acid form of lovastatin [extracellular space] + Phosphate [cytosol]. Release of 3-hydroxy-iso-delta-4,5-hydroxy acid form of lovastatin into bile, no gene assigned.
- 6'-beta-hydroxy-methyl-simvastatin-lactone form + H2O → 6'-beta-hydroxy-methyl-simvastatin-acid form + H+ in the cytosol. Conversion of 6-beta-hydroxy-methyl simvastatin lactone to acid form, no gene assigned.
- 6'-beta-hydroxy-methyl-simvastatin-acid form [cytosol] + ATP C10H12N5O13P3 [cytosol] + H2O [cytosol] → 6'-beta-hydroxy-methyl-simvastatin-acid form [extracellular space] + ADP C10H12N5O10P2 [cytosol] + H+ [cytosol] + Phosphate [cytosol]. Efflux of 6-beta-hydroxy-methyl-simvastatin-acid into bile, no gene assigned.
- 6-hydroxy-fluvastatin [cytosol] + ATP C10H12N5O13P3 [cytosol] + H2O [cytosol] → 6-hydroxy-fluvastatin [extracellular space] + ADP C10H12N5O10P2 [cytosol] + H+ [cytosol] + Phosphate [cytosol]. Efflux of 6-hydroxy-fluvastatin into bile for excretion into faeces, no gene assigned.
- Allopurinol [extracellular space] + Sodium [extracellular space] → Allopurinol [cytosol] + Sodium [cytosol]. Uptake of allopurinol by the enterocytes, no gene assigned.
- Allopurinol [extracellular space] → Allopurinol [cytosol]. Uptake of allopurinol by the hepatocytes, no gene assigned.
- AM1Ac (cyclosporine) [cytosol] → AM1Ac (cyclosporine) [extracellular space]. Efflux of AM1Ac-cyclosporine into hepatic vein, no gene assigned.
- AM1c-glucuronide (cyclosporine) [cytosol] + ATP C10H12N5O13P3 [cytosol] + H2O [cytosol] → ADP C10H12N5O10P2 [cytosol] + AM1c-glucuronide (cyclosporine) [extracellular space] + H+ [cytosol] + Phosphate [cytosol]. Efflux of AM1c-glucuronide into bile, no gene assigned.
- S-carboxy ibuprofen glucuronide [cytosol] → S-carboxy ibuprofen glucuronide [extracellular space]. Release of S-carboxy ibuprofen glucuronide into hepatic vein, no gene assigned.
- Deoxy-fluvastatin-dinor [cytosol] → Deoxy-fluvastatin-dinor [extracellular space]. Exit of deoxy-fluvastatin-dinor into hepatic vein for excretion in urine, no gene assigned.
- ATP C10H12N5O13P3 [cytosol] + N-desisopropyl-fluvastatin [cytosol] + H2O [cytosol] → ADP C10H12N5O10P2 [cytosol] + N-desisopropyl-fluvastatin [extracellular space] + H+ [cytosol] + Phosphate [cytosol]. Efflux of N-desisopropyl-fluvastatin into bile for excretion into faeces, no gene assigned.
- ATP C10H12N5O13P3 [cytosol] + 31-O-Desmethyl,19-Hydroxy,37, 39-Epoxy-tacrolimus [cytosol] + H2O [cytosol] → ADP C10H12N5O10P2 [cytosol] + 31-O-Desmethyl,19-Hydroxy,37, 39-Epoxy-tacrolimus [extracellular space] + H+ [cytosol] + Phosphate [cytosol]. Efflux of 31-O-Desmethyl,19-Hydroxy,37, 39-Epoxy-tacrolimus into bile, no gene assigned.
- 31-O-Desmethyl,19-Hydroxy,37, 39-Epoxy-tacrolimus [cytosol] → 31-O-Desmethyl,19-Hydroxy,37, 39-Epoxy-tacrolimus [extracellular space]. Exit of 31-O-Desmethyl,19-Hydroxy,37, 39-Epoxy-tacrolimus into hepatic vein, no gene assigned.
- Des-isopropyl-dihydro-fluvastatin-tetranor [cytosol] → Des-isopropyl-dihydro-fluvastatin-tetranor [extracellular space]. Exit of des-isopropyl-dihydro-fluvastatin-tetranor into hepatic vein for excretion in urine, no gene assigned.
- ATP C10H12N5O13P3 [cytosol] + Glucuronide-conjugate of 3-methoxy-acetaminophen [cytosol] + H2O [cytosol] → ADP C10H12N5O10P2 [cytosol] + Glucuronide-conjugate of 3-methoxy-acetaminophen [extracellular space] + H+ [cytosol] + Phosphate [cytosol]. Efflux of glucuronide-conjugate of 3-methoxy-acetaminophen into hepatic vein, no gene assigned.
- ATP C10H12N5O13P3 [cytosol] + Glucuronide-thiomethyl-acetaminophen conjugate [cytosol] + H2O [cytosol] → ADP C10H12N5O10P2 [cytosol] + Glucuronide-thiomethyl-acetaminophen conjugate [extracellular space] + H+ [cytosol] + Phosphate [cytosol]. Efflux of glucuronide-thiomethyl-acetaminophen conjugate into hepatic vein, no gene assigned.
- Ibuprofen-R [extracellular space] + Urate C5H4N4O3 [cytosol] → Ibuprofen-R [cytosol] + Urate C5H4N4O3 [extracellular space]. Uptake of ibuprofen-R into hepatocytes, no gene assigned.
- Ibuprofen-R [cytosol] → Ibuprofen-R [endoplasmic reticulum]. IBUP Ritr, no gene assigned.
- H+ + Ibuprofen-R + NADPH + O2 → 2-hydroxy-R-ibuprofen + H2O + NADP+ in the endoplasmic reticulum. Oxidation of R-ibuprofen to 2-hydroxy-ibuprofen in heaptocytes, no gene assigned.
- 2-hydroxy-R-ibuprofen [endoplasmic reticulum] → 2-hydroxy-R-ibuprofen [cytosol]. 2HIBUP Ritr, no gene assigned.
- 2-hydroxy-R-ibuprofen [cytosol] → 2-hydroxy-R-ibuprofen [extracellular space]. Release of R-2-hydroxy-ibuprofen into hepatic vein, no gene assigned.
- H+ + Ibuprofen-R + NADPH + O2 → 3-hydroxy R-ibuprofen + H2O + NADP+ in the endoplasmic reticulum. Oxidation of R-ibuprofen to 3-hydroxy-ibuprofen in heaptocytes, no gene assigned.
- 3-hydroxy R-ibuprofen [endoplasmic reticulum] → 3-hydroxy R-ibuprofen [cytosol]. 3HIBUP Ritr, no gene assigned.
- 3-hydroxy R-ibuprofen [cytosol] → 3-hydroxy R-ibuprofen [extracellular space]. Release of R-3-hydroxy-ibuprofen into hepatic vein, no gene assigned.
- 3-hydroxy R-ibuprofen + O2 → R-carboxy ibuprofen + H2O + H+ in the cytosol. Oxidation of R-3-hydroxy ibuprofen to R-carboxy ibuprofen, no gene assigned.
- R-carboxy ibuprofen [cytosol] → R-carboxy ibuprofen [extracellular space]. Release of R-carboxy ibuprofen into hepatic vein, no gene assigned.
- ATP C10H12N5O13P3 + CoA + Ibuprofen-R → AMP C10H12N5O7P + Ibuprofen-CoA-R form + Diphosphate in the cytosol. Thioesterification of ibuprofen R in hepatocytes, no gene assigned.
- Ibuprofen-CoA-R form → Ibuprofen-CoA-S form in the cytosol. Chiral conversion of R to S form of iburpofen in hepatocytes, no gene assigned.

Subsystem: Drug metabolism